KBase model GCF_000013885.1: Citrate cycle (TCA cycle)
Organism: Nitrobacter hamburgensis X14
11 reactions and 9 genes.
The model file names no subsystems; reactions are grouped by the subsystem or pathway that their identifiers have in BiGG, VMH, KEGG or MetaCyc, so a group may be only a fragment of its pathway.

- NAD + L-Malate <=> NADH + Oxaloacetate + H+ in the cytosol. (S)-malate:NAD+ oxidoreductase (EC 1.1.1.299, 1.1.1.37), encoded by NHAM_RS02830.
- H2O + Acetyl-CoA + Oxaloacetate => CoA + H+ + Citrate in the cytosol. acetyl-CoA:oxaloacetate C-acetyltransferase (thioester-hydrolysing) (EC 2.3.3.1, 2.3.3.16, 2.3.3.3), encoded by NHAM_RS08720.
- Citrate <=> H2O + cis-Aconitate in the cytosol. citrate hydro-lyase (cis-aconitate-forming) (EC 4.2.1.3, 4.2.1.4), encoded by NHAM_RS02130.
- Isocitrate <=> H2O + cis-Aconitate in the cytosol. isocitrate hydro-lyase (cis-aconitate-forming) (EC 4.2.1.3), encoded by NHAM_RS02130.
- ATP + CoA + Succinate <=> ADP + Phosphate + Succinyl-CoA in the cytosol. Succinate:CoA ligase (ADP-forming) (EC 6.2.1.5), encoded by NHAM_RS02825 and NHAM_RS02820.
- Succinyl-CoA + Dihydrolipoamide <=> CoA + S-Succinyldihydrolipoamide in the cytosol. succinyl-CoA:enzyme N6-(dihydrolipoyl)lysine S-succinyltransferase (EC 2.3.1.61), encoded by NHAM_RS02810.
- Lipoamide + 3-Carboxy-1-hydroxypropyl-ThPP <=> TPP + S-Succinyldihydrolipoamide in the cytosol. 3-Carboxy-1-hydroxypropyl-ThPP:lipoamde (EC 1.2.4.2), encoded by NHAM_RS02815.
- 2-Oxoglutarate + TPP + H+ => CO2 + 3-Carboxy-1-hydroxypropyl-ThPP in the cytosol. 2-Oxoglutarate:Thiamin diphosphate 2-oxidoreductase(decarboxylating (EC 1.2.4.2), encoded by NHAM_RS02815.
- L-Malate <=> H2O + Fumarate in the cytosol. (S)-malate hydro-lyase (fumarate-forming) (EC 4.2.1.2), encoded by NHAM_RS14000.
- NADP + Isocitrate <=> NADPH + H+ + Oxalosuccinate in the cytosol. Isocitrate:NADP+ oxidoreductase (decarboxylating) (EC 1.1.1.42), encoded by NHAM_RS08295.
- H+ + Oxalosuccinate => CO2 + 2-Oxoglutarate in the cytosol. oxalosuccinate carboxy-lyase (2-oxoglutarate-forming) (EC 1.1.1.42, 4.1.1.-), encoded by NHAM_RS08295.

Genes: NHAM_RS08295, NHAM_RS02815, NHAM_RS02810, NHAM_RS02830, NHAM_RS02825, NHAM_RS02820, NHAM_RS14000, NHAM_RS02130, NHAM_RS08720